model_with_databases_subs (diCenzo-Lab/011_2023_Soybean_FBA): Vitamin B6 metabolism rn01100 Metabolic pathways rn01240 Biosynthesis of cofactors MODULE M00124 Pyridoxal-P biosynthesis, erythrose-4P => pyridoxal-P
Organism: an organism or community that the file does not name
5 reactions and 7 genes.

1. Leave R PNPOXI-RXN c
   Leave_OXYGEN-MOLECULE + Leave_PYRIDOXINE-5P -> Leave_HYDROGEN-PEROXIDE + Leave PYRIDOXAL PHOSPHATE  (cytosol)
   Genes: Leave_GN7V-65459 or Leave_GN7V-66152 or Leave_GN7V-51722
   Rhea 15149; KEGG R00278

2. Root R PNPOXI-RXN c
   Root_OXYGEN-MOLECULE + Root_PYRIDOXINE-5P -> Root_HYDROGEN-PEROXIDE + Root PYRIDOXAL PHOSPHATE  (cytosol)
   Genes: Root_GN7V-65459 or Root_GN7V-66152 or Root_GN7V-51722
   Rhea 15149; KEGG R00278

3. Bacteroid_E4PD
   Bacteroid_e4p + Bacteroid_h2o + Bacteroid_nad <-> Bacteroid_4per + 2 Bacteroid_h + Bacteroid_nadh  (cytosol)
   Rhea 12056; KEGG R01825

4. Bacteroid_PERD
   Bacteroid_4per + Bacteroid_nad <-> Bacteroid_h + Bacteroid_nadh + Bacteroid_ohpb  (cytosol)
   Rhea 18829; KEGG R04210

5. Bacteroid_OHPBAT
   Bacteroid_akg + Bacteroid_phthr <-> Bacteroid glu L + Bacteroid_ohpb  (cytosol)
   Genes: Bacteroid_bll7402
   Rhea 16573; KEGG R05085

Genes: Leave_GN7V-65459, Leave_GN7V-66152, Leave_GN7V-51722, Root_GN7V-65459, Root_GN7V-66152, Root_GN7V-51722, Bacteroid_bll7402